RNA degradation - Polynucleobacter sp. KF022
KEGG pathway polk03018
Organism: Polynucleobacter sp. KF022 (Prokaryotes > Bacteria > Betaproteobacteria > Polynucleobacter)
Genes are placed on KEGG's reference pathway by orthology. The organism may not use every step.
Only part of this genome's gene assignments is listed here.
Class: Genetic Information Processing > Folding, sorting and degradation

Genes
pnp (PKF022_10420): polyribonucleotide nucleotidyltransferase [K00962; EC 2.7.7.8]
pcnB (PKF022_15760): poly(A) polymerase [K00970; EC 2.7.7.19]
eno (PKF022_09610): enolase 1/2/3 [K01689; EC 4.2.1.11]
rho (PKF022_06950): transcription termination factor Rho [K03628]
hfq (PKF022_07310): host factor-I protein [K03666]
dnaK (PKF022_15800): molecular chaperone DnaK [K04043]
groL1 (PKF022_16140): chaperonin GroEL [K04077; EC 5.6.1.7]
rhlE-2 (PKF022_06700): ATP-dependent RNA helicase RhlE [K11927; EC 5.6.2.7]
rhlE (PKF022_12940): ATP-dependent RNA helicase RhlE [K11927; EC 5.6.2.7]
rnr (PKF022_07440): ribonuclease R [K12573; EC 3.1.13.1]
